Phosphonate and phosphinate metabolism in Helicobacter mustelae (strain ATCC 43772 / LMG 18044 / NCTC 12198 / 12198)
Subsystem of Path2Models BMID000000141355, a genome-scale metabolic model of Helicobacter mustelae (strain ATCC 43772 / LMG 18044 / NCTC 12198 / 12198). It holds 1 reaction and 1 gene.
The model assigns no subsystems; reactions are grouped by the KEGG pathway of their KEGG reaction, so a group may be only a fragment of its pathway. Arrows are two-way because the pipeline did not curate directions.

1. Phosphonoacetate phosphonohydrolase (MNXR6705_i), EC 3.11.1.2
   H2O + hydrogen phosphonatoacetate(2-) <=> H(+) + acetate + phosphate  (intracellular)
   Genes: HMU03310